One subsystem of KBase model GCF_001278075.1, a genome-scale metabolic model of Streptomyces pristinaespiralis: 63 reactions and 64 genes.
The model file names no subsystems; reactions are grouped by the subsystem or pathway that their identifiers have in BiGG, VMH, KEGG or MetaCyc, so a group may be only a fragment of its pathway.

reaction | equation | compartment | EC | gene rule | PMID
guanosine-3',5'-bis(diphosphate) 3'-diphosphohydrolase | H2O + Guanosine 3',5'-bis(diphosphate) -> PPi + GDP | cytosol | 3.1.7.2 | SPRI_RS24270 | -
ATP:AMP phosphotransferase | ATP + AMP + H+ <-> 2 ADP | cytosol | 2.7.4.3 | SPRI_RS15540 | -
1-(5-Phospho-D-ribosyl)-5-amino-4-imidazolecarboxylate carboxy-lyase | H+ + 5'-Phosphoribosyl-4-carboxy-5-aminoimidazole -> CO2 + AIR | cytosol | 4.1.1.21 | (SPRI_RS22280 and SPRI_RS22275) or SPRI_RS22275 or SPRI_RS22280 | -
2-(Formamido)-N1-(5-phosphoribosyl)acetamidine cyclo-ligase (ADP-forming) | ATP + 5'-Phosphoribosylformylglycinamidine <-> ADP + Phosphate + H+ + AIR | cytosol | 6.3.3.1 | SPRI_RS19465 | -
2'-Deoxyguanosine 5'-monophosphate phosphohydrolase | H2O + dGMP -> Phosphate + Deoxyguanosine | cytosol | 3.1.3.5 | SPRI_RS19830 | -
Deoxyguanosine:orthophosphate ribosyltransferase | Phosphate + Deoxyguanosine <-> Guanine + deoxyribose-1-phosphate | cytosol | 2.4.2.1, 2.4.2.4 | SPRI_RS14510 | -
guanosine:phosphate alpha-D-ribosyltransferase | Phosphate + Guanosine <-> Guanine + Ribose 1-phosphate | cytosol | 2.4.2.1, 2.4.2.15 | SPRI_RS14510 | -
GMP:diphosphate 5-phospho-alpha-D-ribosyltransferase | PRPP + Guanine -> PPi + H+ + GMP | cytosol | 2.4.2.22, 2.4.2.7, 2.4.2.8 | SPRI_RS16850 or SPRI_RS17810 | -
Guanosine 5'-monophosphate phosphohydrolase | H2O + GMP -> Phosphate + Guanosine | cytosol | 3.1.3.5 | SPRI_RS19830 | -
Guanosine ribohydrolase | H2O + Guanosine <-> D-Ribose + Guanine | cytosol | 3.2.2.1, 3.2.2.8 | SPRI_RS31380 | -
Adenosine ribohydrolase | H2O + Adenosine <-> D-Ribose + Adenine | cytosol | 3.2.2.1, 3.2.2.7, 3.2.2.8 | SPRI_RS31380 | -
Xanthosine ribohydrolase | H2O + Xanthosine <-> D-Ribose + XAN | cytosol | 3.2.2.1, 3.2.2.8 | SPRI_RS31380 | -
Inosine ribohydrolase | H2O + Inosine <-> D-Ribose + HYXN | cytosol | 3.2.2.1, 3.2.2.2, 3.2.2.8 | SPRI_RS31380 | -
IMP:diphosphate phospho-D-ribosyltransferase | PRPP + HYXN -> PPi + H+ + IMP | cytosol | 2.4.2.8 | SPRI_RS16850 | -
IMP:L-aspartate ligase (GDP-forming) | GTP + L-Aspartate + IMP -> Phosphate + GDP + 2 H+ + Adenylosuccinate | cytosol | 6.3.4.4 | SPRI_RS17610 | -
N6-(1,2-dicarboxyethyl)AMP AMP-lyase (fumarate-forming) | Adenylosuccinate <-> AMP + Fumarate | cytosol | 4.3.2.2 | SPRI_RS31205 | -
1-(5'-Phosphoribosyl)-5-amino-4-(N-succinocarboxamide)-imidazole AMP-lyase | SAICAR <-> H+ + Fumarate + AICAR | cytosol | 4.3.2.2 | SPRI_RS31205 | -
10-Formyltetrahydrofolate:5'-phosphoribosyl-5-amino-4-imidazolecarboxamide formyltransferase | 10-Formyltetrahydrofolate + AICAR <-> Tetrahydrofolate + FAICAR | cytosol | 2.1.2.3 | SPRI_RS15075 | -
10-Formyltetrahydrofolate:5'-phosphoribosylglycinamide formyltransferase | 10-Formyltetrahydrofolate + GAR <-> H+ + Tetrahydrofolate + N-Formyl-GAR | cytosol | 2.1.2.2 | SPRI_RS15080 | -
5'-Phosphoribosylformylglycinamide:L-glutamine amido-ligase (ADP-forming) | H2O + ATP + L-Glutamine + N-Formyl-GAR -> ADP + Phosphate + L-Glutamate + H+ + 5'-Phosphoribosylformylglycinamidine | cytosol | 6.3.5.3 | SPRI_RS19430 and SPRI_RS19425 and SPRI_RS19435 | -
IMP 1,2-hydrolase (decyclizing) | H2O + IMP <-> FAICAR | cytosol | 2.1.2.3, 3.5.4.10 | SPRI_RS15075 | -
Inosine 5'-monophosphate phosphohydrolase | H2O + IMP -> Phosphate + Inosine | cytosol | 3.1.3.5, 3.1.3.99 | SPRI_RS19830 | -
inosine:phosphate alpha-D-ribosyltransferase | Phosphate + Inosine <-> HYXN + Ribose 1-phosphate | cytosol | 2.4.2.1, 2.4.2.15 | SPRI_RS14510 | -
hypoxanthine:NAD+ oxidoreductase | H2O + NAD + HYXN <-> NADH + H+ + XAN | cytosol | 1.17.1.4 | SPRI_RS33075 or (SPRI_RS09875 and SPRI_RS07795 and SPRI_RS22795) or (SPRI_RS22785 and SPRI_RS07805 and SPRI_RS09870) or (SPRI_RS07800 and SPRI_RS09870) | -
xanthine:NAD+ oxidoreductase | H2O + NAD + XAN -> NADH + H+ + Urate | cytosol | 1.1.1.204, 1.17.1.4 | SPRI_RS33075 or (SPRI_RS09875 and SPRI_RS22785 and SPRI_RS07800 and SPRI_RS07795 and SPRI_RS22795 and SPRI_RS07805 and SPRI_RS09870) | -
Urate:oxygen oxidoreductase | H2O + O2 + Urate <-> H2O2 + 5-Hydroxyisourate | cytosol | 1.7.3.3 | SPRI_RS14830 | -
XMP:pyrophosphate phosphoribosyltransferase | PRPP + XAN -> PPi + H+ + XMP | cytosol | 2.4.2.22, 2.4.2.8 | SPRI_RS16850 or SPRI_RS17810 | -
Xanthosine-5'-phosphate:L-glutamine amido-ligase (AMP-forming) | H2O + ATP + L-Glutamine + XMP -> PPi + AMP + L-Glutamate + 3 H+ + GMP | cytosol | 6.3.5.2 | SPRI_RS15220 | -
ATP:GMP phosphotransferase | ATP + H+ + GMP <-> ADP + GDP | cytosol | 2.7.4.8 | SPRI_RS30260 | -
Xanthosine 5'-phosphate phosphohydrolase | H2O + XMP -> Phosphate + Xanthosine | cytosol | 3.1.3.5 | SPRI_RS19830 | -
Xanthosine:orthophosphate ribosyltransferase | Phosphate + Xanthosine <-> XAN + Ribose 1-phosphate | cytosol | 2.4.2.-, 2.4.2.1 | SPRI_RS14510 | -
Adenosine:phosphate alpha-D-ribosyltransferase | Phosphate + Adenosine <-> Adenine + Ribose 1-phosphate | cytosol | 2.4.2.1 | SPRI_RS14510 | -
AMP:diphosphate phospho-D-ribosyltransferase | PRPP + Adenine -> PPi + AMP + H+ | cytosol | 2.4.2.7, 2.4.2.8 | SPRI_RS30065 | -
Deoxyadenosine:orthophosphate ribosyltransferase | Phosphate + Deoxyadenosine <-> Adenine + deoxyribose-1-phosphate | cytosol | 2.4.2.1 | SPRI_RS14510 | -
Deoxyinosine:orthophosphate ribosyltransferase | Phosphate + Deoxyinosine <-> HYXN + deoxyribose-1-phosphate | cytosol | 2.4.2.1, 2.4.2.4 | SPRI_RS14510 | -
IMP:NAD+ oxidoreductase | H2O + NAD + IMP <-> NADH + H+ + XMP | cytosol | 1.1.1.205 | SPRI_RS15280 and SPRI_RS30325 | -
Guanine aminohydrolase | H2O + H+ + Guanine -> NH3 + XAN | cytosol | 3.5.4.3 | SPRI_RS07570 and SPRI_RS09885 | -
Allantoate amidinohydrolase | H2O + Allantoate <-> Urea + Ureidoglycolate | cytosol | 3.5.3.4 | SPRI_RS06990 | -
Urea amidohydrolase | H2O + 2 H+ + Urea -> CO2 + 2 NH3 | cytosol | 3.5.1.5 | (SPRI_RS31325 and SPRI_RS31320 and SPRI_RS11475 and SPRI_RS11470 and SPRI_RS31315) or (SPRI_RS31340 and SPRI_RS31335 and SPRI_RS31330) | -
rxn04457 | 5-Hydroxy-2-oxo-4-ureido-2,5-dihydro-1H-imidazole-5-carboxylate -> CO2 + (R)-Allantoin | cytosol | - | - | -
5-phosphoribosylamine:diphosphate phospho-alpha-D-ribosyltransferase (glutamate-amidating) | H2O + L-Glutamine + PRPP -> PPi + L-Glutamate + H+ + 5-Phosphoribosylamine | cytosol | 2.4.2.14 | SPRI_RS19460 | -
5-Phospho-D-ribosylamine:glycine ligase (ADP-forming) | ATP + Glycine + 5-Phosphoribosylamine -> ADP + Phosphate + H+ + GAR | cytosol | 6.3.4.13 | SPRI_RS19385 | -
ATP:GDP phosphotransferase | ATP + GDP <-> ADP + GTP | cytosol | 2.7.4.6 | SPRI_RS24355 | -
Adenosine 5'-monophosphate phosphohydrolase | H2O + AMP -> Phosphate + Adenosine | cytosol | 3.1.3.5 | SPRI_RS19830 | -
ATP:adenosine 5'-phosphotransferase | ATP + Adenosine <-> ADP + AMP + H+ | cytosol | 2.7.1.20, 2.7.1.74 | SPRI_RS35550 and SPRI_RS00870 and SPRI_RS26525 | -
Adenosine aminohydrolase | H2O + H+ + Adenosine -> NH3 + Inosine | cytosol | 3.5.4.4 | SPRI_RS14585 and SPRI_RS06345 and SPRI_RS10870 and SPRI_RS15740 | -
ATP:(d)GMP phosphotransferase | ATP + H+ + dGMP <-> ADP + dGDP | cytosol | 2.7.4.12, 2.7.4.8 | SPRI_RS30260 | -
ATP:dGDP phosphotransferase | ATP + dGDP <-> ADP + dGTP | cytosol | 2.7.4.6 | SPRI_RS24355 | -
1-(5-Phosphoribosyl)-5-amino-4-carboxyimidazole:L-aspartate ligase (ADP-forming) | ATP + L-Aspartate + 5'-Phosphoribosyl-4-carboxy-5-aminoimidazole -> ADP + Phosphate + H+ + SAICAR | cytosol | 6.3.2.6 | SPRI_RS19400 | -
ATP:IDP phosphotransferase | ATP + IDP <-> ADP + ITP | cytosol | 2.7.4.6 | SPRI_RS24355 | -
ADPribose ribophosphohydrolase | H2O + ADPribose -> AMP + 2 H+ + ribose-5-phosphate | cytosol | 3.6.1.-, 3.6.1.13, 3.6.1.21 | SPRI_RS28565 | -
2'-Deoxyadenosine 5'-diphosphate:oxidized-thioredoxin 2'-oxidoreductase | ADP + trdrd -> H2O + dADP + trdox | cytosol | 1.17.4.1 | SPRI_RS12995 or SPRI_RS12990 | -
ATP:dAMP phosphotransferase | ATP + H+ + dAMP <-> ADP + dADP | cytosol | 2.7.4.11, 2.7.4.3 | SPRI_RS15540 | -
ATP:dADP phosphotransferase | ATP + dADP <-> ADP + dATP | cytosol | 2.7.4.6 | SPRI_RS24355 | -
ATP:sulfate adenylyltransferase | ATP + Sulfate <-> PPi + APS | cytosol | 2.7.7.4 | SPRI_RS08120 or SPRI_RS08125 | -
ATP:adenylylsulfate 3'-phosphotransferase | ATP + APS <-> ADP + 3-phosphoadenylylsulfate + H+ | cytosol | 2.7.1.25 | SPRI_RS08115 | -
ATP:GTP 3'-diphosphotransferase | ATP + GTP <-> AMP + 2 H+ + Guanosine 5'-triphosphate,3'-diphosphate | cytosol | 2.7.6.5 | SPRI_RS10305 and SPRI_RS30070 | -
ATP diphosphate-lyase (cyclizing; 3',5'-cyclic-AMP-forming) | ATP -> PPi + H+ + cAMP | cytosol | 4.6.1.1 | (SPRI_RS18415 and SPRI_RS07300) or (SPRI_RS18415 and SPRI_RS07300) | -
2',3'-Cyclic AMP 3'-nucleotidohydrolase | H2O + 2',3'-Cyclic AMP -> H+ + 3'-AMP | cytosol | 3.1.4.16 | SPRI_RS27385 | -
2',3'-Cyclic GMP 3'-nucleotidohydrolase | H2O + 2',3'-Cyclic GMP -> H+ + Gp | cytosol | 3.1.4.16 | SPRI_RS27385 | -
2'-Deoxyadenosine 5'-monophosphate phosphohydrolase | H2O + dAMP -> Phosphate + Deoxyadenosine | cytosol | 3.1.3.5 | SPRI_RS19830 | -
Deoxyadenosine aminohydrolase | H2O + H+ + Deoxyadenosine -> NH3 + Deoxyinosine | cytosol | 3.5.4.4 | SPRI_RS14585 and SPRI_RS06345 and SPRI_RS10870 and SPRI_RS15740 | -
2'-Deoxyguanosine 5'-diphosphate:oxidized-thioredoxin 2'-oxidoreductase | GDP + trdrd -> H2O + dGDP + trdox | cytosol | 1.17.4.1 | SPRI_RS12995 or SPRI_RS12990 | -

Genes: SPRI_RS16850, SPRI_RS14510, SPRI_RS31205, SPRI_RS33075, SPRI_RS09875, SPRI_RS07795, SPRI_RS22795, SPRI_RS22785, SPRI_RS07805, SPRI_RS09870, SPRI_RS07800, SPRI_RS14830, SPRI_RS08115, SPRI_RS24270, SPRI_RS15540, SPRI_RS19830, SPRI_RS22280, SPRI_RS22275, SPRI_RS15220, SPRI_RS06990, SPRI_RS31380, SPRI_RS30065, SPRI_RS19460, SPRI_RS24355, SPRI_RS17610, SPRI_RS30260, SPRI_RS17810, SPRI_RS19400, SPRI_RS15075, SPRI_RS28565, SPRI_RS19385, SPRI_RS12995, SPRI_RS12990, SPRI_RS08120, SPRI_RS08125, SPRI_RS10305, SPRI_RS30070, SPRI_RS18415, SPRI_RS07300, SPRI_RS31325, SPRI_RS31320, SPRI_RS11475, SPRI_RS11470, SPRI_RS31315, SPRI_RS31340, SPRI_RS31335, SPRI_RS31330, SPRI_RS19465, SPRI_RS27385, SPRI_RS15280, SPRI_RS30325, SPRI_RS19430, SPRI_RS19425, SPRI_RS19435, SPRI_RS35550, SPRI_RS00870, SPRI_RS26525, SPRI_RS07570, SPRI_RS09885, SPRI_RS15080, SPRI_RS14585, SPRI_RS06345, SPRI_RS10870, SPRI_RS15740

Subsystem: Purine metabolism